Pathway: Pantothenate and CoA biosynthesis - Pectobacterium parmentieri WPP163
KEGG pathway pwa00770
Organism: Pectobacterium parmentieri WPP163 (Prokaryotes > Bacteria > Enterobacteria > Pectobacterium)
Derived from the reference map by orthology, which does not show that the pathway is active here.
Class: Metabolism > Metabolism of cofactors and vitamins

Pantothenate biosynthesis, valine/L-aspartate => pantothenate (module M00119, complete in this genome):
(1) L-Valine <=> 3-Methyl-2-oxobutanoic acid. L-Valine + 2-Oxoglutarate <=> 3-Methyl-2-oxobutanoic acid + L-Glutamate (R01214, EC 2.6.1.42). Catalysed by branched-chain amino acid aminotransferase: Pecwa_4219.
(2) 3-Methyl-2-oxobutanoic acid => 2-Dehydropantoate. 5,10-Methylenetetrahydrofolate + 3-Methyl-2-oxobutanoic acid + H2O <=> Tetrahydrofolate + 2-Dehydropantoate (R01226, EC 2.1.2.11). Catalysed by 3-methyl-2-oxobutanoate hydroxymethyltransferase: Pecwa_1160.
(3) 2-Dehydropantoate <=> (R)-Pantoate. (R)-Pantoate + NADP+ <=> 2-Dehydropantoate + NADPH + H+ (R02472, EC 1.1.1.169). Catalysed by 2-dehydropantoate 2-reductase: Pecwa_3276.
(4) New starting compound: L-Aspartate => beta-Alanine. L-Aspartate <=> beta-Alanine + CO2 (R00489, EC 4.1.1.11). Catalysed by aspartate 1-decarboxylase: Pecwa_1158.
(5) (R)-Pantoate + beta-Alanine => Pantothenate. ATP + (R)-Pantoate + beta-Alanine <=> AMP + Diphosphate + Pantothenate (R02473, EC 6.3.2.1). Catalysed by pantoate--beta-alanine ligase: Pecwa_1159.

Coenzyme A biosynthesis, pantothenate => CoA (module M00120, complete in this genome):
(1) Pantothenate => D-4'-Phosphopantothenate. ATP + Pantothenate <=> ADP + D-4'-Phosphopantothenate (R03018, EC 2.7.1.33). Catalysed by type I pantothenate kinase: Pecwa_0202.
(2) D-4'-Phosphopantothenate => (R)-4'-Phosphopantothenoyl-L-cysteine. CTP + D-4'-Phosphopantothenate + L-Cysteine <=> CMP + Diphosphate + (R)-4'-Phosphopantothenoyl-L-cysteine (R04231, EC 6.3.2.5). Catalysed by phosphopantothenoylcysteine decarboxylase / phosphopantothenate---cysteine ligase: Pecwa_4391.
(3) (R)-4'-Phosphopantothenoyl-L-cysteine => Pantetheine 4'-phosphate. (R)-4'-Phosphopantothenoyl-L-cysteine <=> Pantetheine 4'-phosphate + CO2 (R03269, EC 4.1.1.36). Catalysed by phosphopantothenoylcysteine decarboxylase / phosphopantothenate---cysteine ligase: Pecwa_4391.
(4) Pantetheine 4'-phosphate <=> Dephospho-CoA. ATP + Pantetheine 4'-phosphate <=> Diphosphate + Dephospho-CoA (R03035, EC 2.7.7.3). Catalysed by pantetheine-phosphate adenylyltransferase: Pecwa_4385.
(5) Dephospho-CoA => CoA. ATP + Dephospho-CoA <=> ADP + CoA (R00130, EC 2.7.1.24). Catalysed by dephospho-CoA kinase: Pecwa_3767.

Further reactions:
  Pantetheine 4'-phosphate <=> Dephospho-CoA. Dephospho-CoA + H2O <=> Pantetheine 4'-phosphate + AMP (R03036, EC 3.6.1.9). Catalysed by nucleoside triphosphate diphosphatase: Pecwa_3547.
  CoA + Apo-[acyl-carrier protein] => Acyl-carrier protein + Adenosine 3',5'-bisphosphate. CoA + Apo-[acyl-carrier protein] <=> Adenosine 3',5'-bisphosphate + Acyl-carrier protein (R01625, EC 2.7.8.7). Catalysed by holo-[acyl-carrier protein] synthase: Pecwa_1208.
  Acyl-carrier protein => Pantetheine 4'-phosphate + Apo-[acyl-carrier protein]. Acyl-carrier protein + H2O <=> Pantetheine 4'-phosphate + Apo-[acyl-carrier protein] (R01623, EC 3.1.4.14). Catalysed by acyl carrier protein phosphodiesterase: Pecwa_3293.
  Pyruvate => (S)-2-Acetolactate. (S)-2-Acetolactate + CO2 <=> 2 Pyruvate (R00226, EC 2.2.1.6). Catalysed by acetolactate synthase I/II/III large subunit: Pecwa_0836, Pecwa_3793, Pecwa_3813, Pecwa_4221; acetolactate synthase I/III small subunit: Pecwa_3792, Pecwa_3814; acetolactate synthase II small subunit: Pecwa_4220.
  (S)-2-Acetolactate => (R)-2,3-Dihydroxy-3-methylbutanoate. (R)-2,3-Dihydroxy-3-methylbutanoate + NADP+ <=> (S)-2-Acetolactate + NADPH + H+ (R04439, EC 1.1.1.86). Catalysed by ketol-acid reductoisomerase: Pecwa_4213.
  (R)-2,3-Dihydroxy-3-methylbutanoate => 3-Methyl-2-oxobutanoic acid. (R)-2,3-Dihydroxy-3-methylbutanoate <=> 3-Methyl-2-oxobutanoic acid + H2O (R04441, EC 4.2.1.9). Catalysed by dihydroxy-acid dehydratase: Pecwa_4218.
  Pantetheine => Pantetheine 4'-phosphate. ATP + Pantetheine <=> ADP + Pantetheine 4'-phosphate (R02971, EC 2.7.1.33). Catalysed by type I pantothenate kinase: Pecwa_0202.
  N-((R)-Pantothenoyl)-L-cysteine => (R)-4'-Phosphopantothenoyl-L-cysteine. ATP + N-((R)-Pantothenoyl)-L-cysteine <=> ADP + (R)-4'-Phosphopantothenoyl-L-cysteine (R04391, EC 2.7.1.33). Catalysed by type I pantothenate kinase: Pecwa_0202.

Modules complete in this genome:
  Valine/isoleucine biosynthesis, pyruvate => valine / 2-oxobutanoate => isoleucine (M00019)
  Pantothenate biosynthesis, valine/L-aspartate => pantothenate (M00119)
  Coenzyme A biosynthesis, pantothenate => CoA (M00120)
